# Citrate cycle (TCA cycle) - Acetivibrio thermocellus DSM 1313
KEGG pathway ctx00020
Organism: Acetivibrio thermocellus DSM 1313 (Prokaryotes > Bacteria > Clostridia > Acetivibrio)
Projected from a reference pathway through KEGG orthologs, so not all of it need apply to this organism.
Class: Metabolism > Carbohydrate metabolism

The citrate cycle (TCA cycle, Krebs cycle) is an important aerobic pathway for the final steps of the oxidation of carbohydrates and fatty acids. The cycle starts with acetyl-CoA, the activated form of acetate, derived from glycolysis and pyruvate oxidation for carbohydrates and from beta oxidation of fatty acids. The two-carbon acetyl group in acetyl-CoA is transferred to the four-carbon compound of oxaloacetate to form the six-carbon compound of citrate. In a series of reactions two carbons in citrate are oxidized to CO2 and the reaction pathway supplies NADH for use in the oxidative phosphorylation and other metabolic processes. The pathway also supplies important precursor metabolites including 2-oxoglutarate. At the end of the cycle the remaining four-carbon part is transformed back to oxaloacetate. According to the genome sequence data, many organisms seem to lack genes for the full cycle, but contain genes for specific segments.

Citrate cycle, first carbon oxidation, oxaloacetate => 2-oxoglutarate (module M00010, complete in this genome):
1) Oxaloacetate + Acetyl-CoA <=> Citrate. Citrate + CoA <=> Acetyl-CoA + H2O + Oxaloacetate (R00351, EC 2.3.3.3, 2.3.3.5). Catalysed by 2-methylcitrate synthase: Clo1313_0578; citrate (Re)-synthase: Clo1313_0708.
2) Citrate <=> Isocitrate. Citrate <=> cis-Aconitate + H2O (R01325, EC 4.2.1.3). Catalysed by aconitate hydratase A / 2-methylisocitrate dehydratase: Clo1313_0709. Then: Isocitrate <=> cis-Aconitate + H2O (R01900, EC 4.2.1.3). Catalysed by aconitate hydratase A / 2-methylisocitrate dehydratase: Clo1313_0709. Alternatively: Citrate <=> Isocitrate (R01324, EC 4.2.1.3). Catalysed by aconitate hydratase A / 2-methylisocitrate dehydratase: Clo1313_0709.
3) Isocitrate => 2-Oxoglutarate. Isocitrate + NADP+ <=> Oxalosuccinate + NADPH + H+ (R01899, EC 1.1.1.42). Catalysed by isocitrate dehydrogenase: Clo1313_1944. Then: Oxalosuccinate <=> 2-Oxoglutarate + CO2 (R00268, EC 1.1.1.42). Catalysed by isocitrate dehydrogenase: Clo1313_1944. Alternatively: Isocitrate + NADP+ <=> 2-Oxoglutarate + CO2 + NADPH + H+ (R00267, EC 1.1.1.42). Catalysed by isocitrate dehydrogenase: Clo1313_1944.

Citrate cycle (TCA cycle, Krebs cycle) (module M00009, partly present):
1) Acetyl-CoA + Oxaloacetate <=> Citrate. Reaction R00351 (Clo1313_0578, Clo1313_0708), as in step 1 of module M00010.
2) Citrate <=> Isocitrate. Reaction R01325 (Clo1313_0709), as in step 2 of module M00010. Then: Reaction R01900 (Clo1313_0709), as in step 2 of module M00010. Alternatively: Reaction R01324 (Clo1313_0709), as in step 2 of module M00010.
3) Isocitrate => 2-Oxoglutarate. Reaction R01899 (Clo1313_1944), as in step 3 of module M00010. Then: Reaction R00268 (Clo1313_1944), as in step 3 of module M00010. Alternatively: Reaction R00267 (Clo1313_1944), as in step 3 of module M00010.
4) 2-Oxoglutarate + Enzyme N6-(lipoyl)lysine => [Dihydrolipoyllysine-residue succinyltransferase] S-succinyldihydrolipoyllysine. Reaction R00621 then R03316 or R01700. No gene is listed for this step.
5) [Dihydrolipoyllysine-residue succinyltransferase] S-succinyldihydrolipoyllysine <=> Succinyl-CoA + Enzyme N6-(dihydrolipoyl)lysine. Reaction R02570. No gene is listed for this step.
6) Enzyme N6-(dihydrolipoyl)lysine <=> Enzyme N6-(lipoyl)lysine. Reaction R07618. No gene is listed for this step.
- Alternative to steps 4-5: 2-Oxoglutarate <=> Succinyl-CoA. 2 Reduced ferredoxin + Succinyl-CoA + CO2 + 2 H+ <=> 2 Oxidized ferredoxin + 2-Oxoglutarate + CoA (R01197, EC 1.2.7.11, 1.2.7.3). Catalysed by 2-oxoglutarate/2-oxoacid ferredoxin oxidoreductase subunit alpha: Clo1313_1354; 2-oxoglutarate/2-oxoacid ferredoxin oxidoreductase subunit beta: Clo1313_1355; 2-oxoglutarate ferredoxin oxidoreductase subunit delta: Clo1313_1353; 2-oxoglutarate ferredoxin oxidoreductase subunit gamma: Clo1313_1356.
7) Succinyl-CoA <=> Succinate. Reaction R00405 or R00432 or R00727 or R10343. No gene is listed for this step.
8) Succinate <=> Fumarate. Reaction R02164. No gene is listed for this step.
9) Fumarate <=> (S)-Malate. (S)-Malate <=> Fumarate + H2O (R01082, EC 4.2.1.2). Catalysed by fumarate hydratase subunit alpha: Clo1313_0640; fumarate hydratase subunit beta: Clo1313_0641.
10) (S)-Malate => Oxaloacetate. Reaction R00342 or R00361. No gene is listed for this step.

Further reactions:
- Pyruvate <=> Acetyl-CoA. 2 Reduced ferredoxin + Acetyl-CoA + CO2 + 2 H+ <=> 2 Oxidized ferredoxin + Pyruvate + CoA (R01196, EC 1.2.7.1, 1.2.7.11). Catalysed by pyruvate ferredoxin oxidoreductase alpha subunit: Clo1313_0022, Clo1313_0384; pyruvate ferredoxin oxidoreductase beta subunit: Clo1313_0023, Clo1313_0385; pyruvate ferredoxin oxidoreductase delta subunit: Clo1313_0021, Clo1313_0383; pyruvate ferredoxin oxidoreductase gamma subunit: Clo1313_0020, Clo1313_0382; 2-oxoglutarate/2-oxoacid ferredoxin oxidoreductase subunit alpha: Clo1313_1354; 2-oxoglutarate/2-oxoacid ferredoxin oxidoreductase subunit beta: Clo1313_1355; pyruvate-ferredoxin/flavodoxin oxidoreductase: Clo1313_0673.
- Oxaloacetate => Phosphoenolpyruvate. GTP + Oxaloacetate <=> GDP + Phosphoenolpyruvate + CO2 (R00431, EC 4.1.1.32). Catalysed by phosphoenolpyruvate carboxykinase (GTP): Clo1313_0415.
- Oxaloacetate => Phosphoenolpyruvate. ITP + Oxaloacetate <=> IDP + Phosphoenolpyruvate + CO2 (R00726, EC 4.1.1.32). Catalysed by phosphoenolpyruvate carboxykinase (GTP): Clo1313_0415.

Modules complete in this genome:
- Citrate cycle, first carbon oxidation, oxaloacetate => 2-oxoglutarate (M00010)
- Pyruvate oxidation, pyruvate => acetyl-CoA (M00307)
